Quorum sensing - Borreliella garinii BgVir
KEGG pathway bgb02024
Organism: Borreliella garinii BgVir (Prokaryotes > Bacteria > Spirochaetota > Borreliella)
Derived from the reference map by orthology, which does not show that the pathway is active here.
Class: Cellular Processes > Cellular community - prokaryotes

Quorum sensing (QS) is a regulatory system that allows bacteria to share information about cell density and adjust gene expression accordingly. All QS bacteria produce and release chemical signal molecules called autoinducers (AIs) that increase in concentration as a function of cell density. The most commonly studied AIs belong to one of the following three categories: acylated homoserine lactones, also referred to as AI-1, used by Gram-negative bacteria; peptide signals, used by Gram-positive bacteria; and AI-2, used by both Gram-negative and Gram-positive bacteria. QS can be divided into at least 4 steps: production of AIs by the bacterial cell; release of AIs, either actively or passively, into the surrounding environment; recognition of AIs by specific receptors; and leading to changes in gene regulation once they exceed a threshold concentration. The processes controlled by QS include virulence, competence, conjugation, antibiotic production, motility, sporulation, and biofilm formation.

## Interactions and regulation (reference wiring, genes placed by orthology)
Key: -> activation, -| inhibition, => induced expression, =| repressed expression, --- binding, -+- dissociation, ..> indirect effect, -/- lost interaction, ... state change.
KK9_0381 [luxS] is linked to R-THMF (relation type not given)

## Genes
KK9_0381: S-ribosylhomocysteinase [K07173; EC 4.4.1.21]
KK9_0618: Long-chain-fatty-acid CoA ligase [K01897; EC 6.2.1.3]
KK9_0137: Long-chain-fatty-acid CoA ligase [K01897; EC 6.2.1.3]
KK9_1049: Oligopeptide ABC transporter, periplasmic [K15580]
oppA-1 (KK9_0332): OppA-1 [K15580]
oppA-2 (KK9_0333): OppA-2 [K15580]
oppA-3 (KK9_0335): OppA-3 [K15580]
KK9_2019: oligopeptide ABC transporter, periplasmic [K15580]
oppB-1 (KK9_0336): OppB-1 [K15581]
oppC-1 (KK9_0337): OppC-1 [K15582]
oppD (KK9_0338): OppD [K15583]
oppF (KK9_0339): OppF [K10823]
oppB-2 (KK9_0782): OppB-2 [K02033]
KK9_0457: Putative inner membrane protein translocase component YidC [K03217]
secE (KK9_0402): SecE [K03073]
secG (KK9_0053): SecG [K03075]
secY (KK9_0519): SecY [K03076]
KK9_0684: Hypothetical protein [K03210]
secA (KK9_0152): SecA [K03070; EC 7.4.2.8]
ftsY (KK9_0075): FtsY [K03110]
ffh (KK9_0728): Ffh [K03106; EC 3.6.5.4]
